One subsystem of GCF_009876345.1 (pascalaldo/bigg_models_data), a genome-scale metabolic model of an organism or community that the file does not name: 10 reactions and 6 genes.
The model file names no subsystems; reactions are grouped by the subsystem or pathway that their identifiers have in BiGG, VMH, KEGG or MetaCyc, so a group may be only a fragment of its pathway.

reaction | equation | compartment | EC | gene rule | PMID
Murein D,D-carboxypeptidase (murein5p3p) (periplasm) | H2O + Two linked disacharide pentapeptide and tripeptide murein units (uncrosslinked, middle of chain) => D-Alanine + Two linked disacharide tetrapeptide and tripeptide murein units (uncrosslinked, middle of chain) | periplasm | 3.4.16.4 | CLOINNGCF_009876345_00455 | -
Murein polymerizing transglycosylase | 2 Undecaprenyl-diphospho-N-acetylmuramoyl-(N-acetylglucosamine)-L-ala-D-glu-meso-2,6-diaminopimeloyl-D-ala-D-ala [cytosol] => 2 H+ [cytosol] + Two linked disacharide pentapeptide murein units (uncrosslinked, middle of chain) [periplasm] + 2 Undecaprenyl diphosphate [cytosol] | several | - | CLOINNGCF_009876345_04855 or CLOINNGCF_009876345_09385 or CLOINNGCF_009876345_10070 or CLOINNGCF_009876345_12265 or CLOINNGCF_009876345_21655 or (CLOINNGCF_009876345_04855 and CLOINNGCF_009876345_09385) or (CLOINNGCF_009876345_09385 and CLOINNGCF_009876345_21655) or (CLOINNGCF_009876345_10070 and CLOINNGCF_009876345_21655) | -
Murein crosslinking transpeptidase 1A:(A2pm->D-ala) (periplasm) | Two linked disacharide pentapeptide murein units (uncrosslinked, middle of chain) => D-Alanine + Two disacharide linked murein units, pentapeptide crosslinked tetrapeptide (A2pm->D-ala) (middle of chain) | periplasm | - | CLOINNGCF_009876345_04855 or CLOINNGCF_009876345_21655 | -
Murein D,D-carboxypeptidase (murein5px4p) (periplasm) | H2O + Two disacharide linked murein units, pentapeptide crosslinked tetrapeptide (A2pm->D-ala) (middle of chain) => D-Alanine + Two disacharide linked murein units, tetrapeptide corsslinked tetrapeptide (A2pm->D-ala) (middle of chain) | periplasm | 3.4.16.4 | CLOINNGCF_009876345_00455 | -
Murein crosslinking transpeptidase 1B:(A2pm->A2pm) (periplasm) | Two linked disacharide pentapeptide murein units (uncrosslinked, middle of chain) => D-Alanyl-D-alanine + Two disacharide linked murein units, pentapeptide corsslinked tripeptide (A2pm->A2pm) (middle of chain) | periplasm | - | CLOINNGCF_009876345_04855 or CLOINNGCF_009876345_21655 | -
Murein D,D-carboxypeptidase (murein5p5p) (periplasm) | H2O + Two linked disacharide pentapeptide murein units (uncrosslinked, middle of chain) => D-Alanine + Two linked disacharide pentapeptide and tetrapeptide murein units (uncrosslinked, middle of chain) | periplasm | 3.4.16.4 | CLOINNGCF_009876345_00455 | -
Murein D,D-carboxypeptidase (murein5p4p) (periplasm) | H2O + Two linked disacharide pentapeptide and tetrapeptide murein units (uncrosslinked, middle of chain) => D-Alanine + Two linked disacharide tetrapeptide murein units (uncrosslinked, middle of chain) | periplasm | 3.4.16.4 | CLOINNGCF_009876345_00455 | -
Murein polymerizing transglycosylase 2 (three linked units) | Two linked disacharide pentapeptide murein units (uncrosslinked, middle of chain) [periplasm] + Undecaprenyl-diphospho-N-acetylmuramoyl-(N-acetylglucosamine)-L-ala-D-glu-meso-2,6-diaminopimeloyl-D-ala-D-ala [cytosol] => H+ [cytosol] + Three linked disacharide pentapeptide murein units (uncrosslinked, middle of chain) [periplasm] + Undecaprenyl diphosphate [cytosol] | several | - | CLOINNGCF_009876345_04855 or CLOINNGCF_009876345_09385 or CLOINNGCF_009876345_10070 or CLOINNGCF_009876345_21655 or (CLOINNGCF_009876345_04855 and CLOINNGCF_009876345_09385) or (CLOINNGCF_009876345_09385 and CLOINNGCF_009876345_21655) or (CLOINNGCF_009876345_10070 and CLOINNGCF_009876345_21655) | -
Murein crosslinking transpeptidase 1A:(A2pm->D-ala) (periplasm) | Three linked disacharide pentapeptide murein units (uncrosslinked, middle of chain) => 2 D-Alanine + Three disacharide linked murein units (pentapeptide crosslinked tetrapeptide (A2pm->D-ala) tetrapeptide corsslinked tetrapeptide (A2pm->D-ala)) (middle of chain) | periplasm | - | CLOINNGCF_009876345_04855 or CLOINNGCF_009876345_21655 | -
Murein D,D-carboxypeptidase (murein5px4px4p) (periplasm) | H2O + Three disacharide linked murein units (pentapeptide crosslinked tetrapeptide (A2pm->D-ala) tetrapeptide corsslinked tetrapeptide (A2pm->D-ala)) (middle of chain) => D-Alanine + Three disacharide linked murein units (tetrapeptide crosslinked tetrapeptide (A2pm->D-ala) & tetrapeptide corsslinked tetrapeptide (A2pm->D-ala)) (middle of chain) | periplasm | 3.4.16.4 | CLOINNGCF_009876345_00455 | -

Subsystem: Murein Biosynthesis